HS (PaulineGHG/aucomana): L-isoleucine biosynthesis V
Organism: an organism or community that the file does not name
3 reactions and 3 genes.

1. branched-chain-amino-acid transaminase
   L-isoleucine + 2-oxoglutarate <-> L-glutamate + (3S)-3-methyl-2-oxopentanoate  (cytosol)
   Genes: EcHS_A3987

2. RXN-19503
   (3S)-3-methyl-2-oxopentanoate + CoA + 2 an oxidized ferredoxin [iron-sulfur] cluster <-> 2 a reduced ferredoxin [iron-sulfur] cluster + H+ + CO2 + (2S)-2-methylbutanoyl-CoA  (cytosol)
   Genes: EcHS_A2346

3. acetate--CoA ligase
   CoA + ATP + 2-methylbutanoate -> diphosphate + AMP + (2S)-2-methylbutanoyl-CoA  (cytosol)
   Genes: EcHS_A4314